One subsystem of iPfu, Genome-scale metabolic model of Pyrococcus furiosus Strain DSM 3638 (zhanglab/GEM-iPfu), a genome-scale metabolic model of an organism or community that the file does not name: 5 reactions and 1 gene.

1. (R)-Prunasin beta-D-glucohydrolase, EC 3.2.1.21
   H2O + Prunasin ⇌ D-Glucose + Mandelonitrile  (cytosol)
   Genes: PF0442

2. amygdalin beta-glucosidase, EC 3.2.1.21
   D-Glucose + Prunasin ⇌ H2O + Amygdalin  (cytosol)
   Genes: PF0442

3. beta-D-glucoside glucohydrolase, EC 3.2.1.21
   H2O + Dhurrin ⇌ D-Glucose + (S)-4-Hydroxymandelonitrile  (cytosol)
   Genes: PF0442
   Note: "C00221 (beta-D-Glucose) change to C00031 (D-Glucose) to keep consistent as other reactions in the GEM"

4. beta-D-glucoside glucohydrolase, EC 3.2.1.21
   H2O + Lotaustralin ⇌ D-Glucose + (2R)-2-Hydroxy-2-methylbutanenitrile  (cytosol)
   Genes: PF0442
   Note: "C00221 (beta-D-Glucose) change to C00031 (D-Glucose) to keep consistent as other reactions in the GEM"

5. beta-D-glucoside glucohydrolase, EC 3.2.1.21
   H2O + Linamarin ⇌ D-Glucose + Acetone cyanohydrin  (cytosol)
   Genes: PF0442
   Note: "C00221 (beta-D-Glucose) change to C00031 (D-Glucose) to keep consistent as other reactions in the GEM"

Subsystem: "Cyanoamino acid metabolism"